One subsystem of blankName (saracardoso/Metabolic_Models), a genome-scale metabolic model of Homo sapiens: 30 reactions and 6 genes.

reaction | equation | compartment | EC | gene rule | PMID
MAR02152 | acetyl-[ACP] + H+ + malonyl-[ACP] → [ACP] + acetoacetyl-[ACP] + CO2 | cytosol | 2.3.1.85, 2.3.1.179 | OXSM or FASN | 11750882, 4452359, 6137188, 7567999, 7834997, 8962082 Closed in the default model.
MAR02153 | acetoacetyl-[ACP] + H+ + NADPH → (R)-3-hydroxybutanoyl-[ACP] + NADP+ | cytosol | 2.3.1.85, 2.3.1.86, 1.1.1.100 | FASN | 11750882, 4452359, 6137188, 7567999, 7834997, 8962082 Closed in the default model.
MAR02154 | (R)-3-hydroxybutanoyl-[ACP] → but-2-enoyl-[ACP] + H2O | cytosol | 2.3.1.85, 4.2.1.59 | FASN | 6137188, 8962082 Closed in the default model.
MAR02155 | but-2-enoyl-[ACP] + H+ + NADPH → butyryl-[ACP] + NADP+ | cytosol | 2.1.3.85, 1.3.1.39 | PECR or MECR or FASN | - Closed in the default model.
MAR02156 | butyryl-[ACP] + H+ + malonyl-[ACP] → [ACP] + 3-oxohexanoyl-[ACP] + CO2 | cytosol | 2.3.1.85, 2.3.1.41, 2.3.1.179 | OXSM or FASN | 11750882, 4452359, 6137188, 7567999, 7834997, 8962082 Closed in the default model.
MAR02157 | 3-oxohexanoyl-[ACP] + H+ + NADPH → D-3-hydroxyhexanoyl-[ACP] + NADP+ | cytosol | 2.3.1.85, 2.3.1.86, 1.1.1.100 | FASN | 11750882, 4452359, 6137188, 7567999, 7834997, 8962082 Closed in the default model.
MAR02158 | D-3-hydroxyhexanoyl-[ACP] → (2E)-hexenoyl-[ACP] + H2O | cytosol | 2.3.1.85, 4.2.1.59 | FASN | 7567999 Closed in the default model.
MAR02159 | (2E)-hexenoyl-[ACP] + H+ + NADPH → hexanoyl-[ACP] + NADP+ | cytosol | 2.3.1.85, 1.3.1.39 | FASN | 7567999 Closed in the default model.
MAR02160 | H+ + hexanoyl-[ACP] + malonyl-[ACP] → [ACP] + 3-oxooctanoyl-[ACP] + CO2 | cytosol | 2.3.1.85, 2.3.1.41, 2.3.1.179 | OXSM or FASN | 11750882, 4452359, 6137188, 7567999, 7834997, 8962082 Closed in the default model.
MAR02161 | 3-oxooctanoyl-[ACP] + H+ + NADPH → (R)-3-hydroxyoctanoyl-[ACP] + NADP+ | cytosol | 2.3.1.85, 2.3.1.86, 1.1.1.100 | FASN | 11750882, 4452359, 6137188, 7567999, 7834997, 8962082 Closed in the default model.
MAR02162 | (R)-3-hydroxyoctanoyl-[ACP] → (2E)-octenoyl-[ACP] + H2O | cytosol | 2.3.1.85, 4.2.1.59 | FASN | 7567999 Closed in the default model.
MAR02163 | (2E)-octenoyl-[ACP] + H+ + NADPH → NADP+ + octanoyl-[ACP] | cytosol | 2.3.1.85, 1.3.1.39 | FASN | 7567999 Closed in the default model.
MAR02164 | H+ + malonyl-[ACP] + octanoyl-[ACP] → [ACP] + 3-oxodecanoyl-[ACP] + CO2 | cytosol | 2.3.1.85, 2.3.1.41, 2.3.1.179 | OXSM or FASN | 11750882, 4452359, 6137188, 7567999, 7834997, 8962082 Closed in the default model.
MAR02165 | 3-oxodecanoyl-[ACP] + H+ + NADPH → (R)-3-hydroxydecanoyl-[ACP] + NADP+ | cytosol | 2.3.1.85, 2.3.1.86, 1.1.1.100 | FASN | 11750882, 4452359, 6137188, 7567999, 7834997, 8962082 Closed in the default model.
MAR02166 | (R)-3-hydroxydecanoyl-[ACP] → (2E)-decenoyl-[ACP] + H2O | cytosol | 2.3.1.85, 4.2.1.59 | FASN | 7567999 Closed in the default model.
MAR02167 | (2E)-decenoyl-[ACP] + H+ + NADPH → decanoyl-[ACP] + NADP+ | cytosol | 2.3.1.85, 1.3.1.39 | FASN | 7567999 Closed in the default model.
MAR02168 | decanoyl-[ACP] + H+ + malonyl-[ACP] → [ACP] + 3-oxododecanoyl-[ACP] + CO2 | cytosol | 2.3.1.85, 2.3.1.41, 2.3.1.179 | OXSM or FASN | 11750882, 4452359, 6137188, 7567999, 7834997, 8962082 Closed in the default model.
MAR02169 | 3-oxododecanoyl-[ACP] + H+ + NADPH → D-3-hydroxydodecanoyl-[ACP] + NADP+ | cytosol | 2.3.1.85, 2.3.1.86, 1.1.1.100 | FASN | 11750882, 4452359, 6137188, 7567999, 7834997, 8962082 Closed in the default model.
MAR02170 | D-3-hydroxydodecanoyl-[ACP] → (2E)-dodecenoyl-[ACP] + H2O | cytosol | 2.3.1.85, 4.2.1.59 | FASN | 7567999 Closed in the default model.
MAR02171 | (2E)-dodecenoyl-[ACP] + H+ + NADPH → dodecanoyl-[ACP] + NADP+ | cytosol | 2.3.1.85, 1.3.1.39 | FASN | 7567999 Closed in the default model.
MAR02173 | dodecanoyl-[ACP] + H+ + malonyl-[ACP] → [ACP] + 3-oxotetradecanoyl-[ACP] + CO2 | cytosol | 2.3.1.85, 2.3.1.41, 2.3.1.179 | OXSM or FASN | 11750882, 4452359, 6137188, 7567999, 7834997, 8962082 Closed in the default model.
MAR02174 | 3-oxotetradecanoyl-[ACP] + H+ + NADPH → HMA + NADP+ | cytosol | 2.3.1.85, 2.3.1.86, 1.1.1.100 | FASN | 11750882, 4452359, 6137188, 7567999, 7834997, 8962082 Closed in the default model.
MAR02175 | HMA → (2E)-tetradecenoyl-[ACP] + H2O | cytosol | 2.3.1.85, 4.2.1.59 | FASN | 7567999 Closed in the default model.
MAR02176 | (2E)-tetradecenoyl-[ACP] + H+ + NADPH → NADP+ + tetradecanoyl-[ACP] | cytosol | 2.3.1.85, 1.3.1.39 | FASN | 7567999 Closed in the default model.
MAR02178 | H+ + malonyl-[ACP] + tetradecanoyl-[ACP] → [ACP] + 3-oxohexadecanoyl-[ACP] + CO2 | cytosol | 2.3.1.85, 2.3.1.41, 2.3.1.179 | OXSM or FASN | 11750882, 4452359, 6137188, 7567999, 7834997, 8962082 Closed in the default model.
MAR02179 | 3-oxohexadecanoyl-[ACP] + H+ + NADPH → (R)-3-hydroxypalmitoyl-[ACP] + NADP+ | cytosol | 2.3.1.85, 2.3.1.86, 1.1.1.100 | FASN | 11750882, 4452359, 6137188, 7567999, 7834997, 8962082 Closed in the default model.
MAR02180 | (R)-3-hydroxypalmitoyl-[ACP] → (2E)-hexadecenoyl-[ACP] + H2O | cytosol | 2.3.1.85, 4.2.1.59 | FASN | 7567999 Closed in the default model.
MAR02181 | (2E)-hexadecenoyl-[ACP] + H+ + NADPH → hexadecanoyl-[ACP] + NADP+ | cytosol | 2.3.1.85, 1.3.1.39 | FASN | 7567999 Closed in the default model.
MAR04156 | acetyl-CoA + ATP + HCO3- → ADP + H+ + malonyl-CoA + Pi | cytosol | 6.4.1.2 | ACACB or ACACA | 7732023, 16854592, 18455495, 10677481, 16721829, 17126822, 235695, 24055, 6116153, 6116159, 6116163, 6138355, 7732023, 9099716
MAR04295 | acetyl-CoA + ATP + HCO3- → ADP + H+ + malonyl-CoA + Pi | mitochondria | 6.4.1.2 | ACACB | 10677481, 16721829, 17126822, 235695, 24055, 6116153, 6116159, 6116163, 6138355, 7732023, 9099716 Closed in the default model.

Subsystem: Fatty acid biosynthesis (even-chain)